One subsystem of KEGG-3 (Salb-GEM), a genome-scale metabolic model of Streptomyces albus J1074: 7 reactions and 4 genes.

- H2O + G01945 <-> Sulfate + (Gal)2(GlcNAc)2(S)2 in the system. N-acetyl-D-galactosamine 6-sulfate 6-sulfohydrolase (EC 3.1.6.4), encoded by WP_015508277.1. Included by getKEGGModelFromOrganism (using HMMs)
- H2O + (GalNAc)2(GlcA)1(S)2 <-> Sulfate + (GalNAc)2(GlcA)1(S)1 in the system. N-acetyl-D-galactosamine-4-sulfate 4-sulfohydrolase (EC 3.1.6.12), encoded by WP_015508277.1. Included by getKEGGModelFromOrganism (using HMMs)
- H2O + G13074 <-> N-Acetyl-D-glucosamine + G01391 in the system. R07809_c (EC 3.2.1.52), encoded by WP_003948147.1 or WP_003950773.1. Included by getKEGGModelFromOrganism (using HMMs)
- H2O + G00711 <-> N-Acetyl-D-glucosamine + G10008 in the system. R10831 (EC 3.2.1.52), encoded by WP_003948147.1 or WP_003950773.1. Included by getKEGGModelFromOrganism (using HMMs)
- H2O + G13073 <-> N-Acetyl-D-glucosamine 6-sulfate + G01391 in the system. R07810_c (EC 3.2.1.52), encoded by WP_003948147.1 or WP_003950773.1. Included by getKEGGModelFromOrganism (using HMMs)
- H2O + (GlcA)2(GlcNAc)1(S)1 <-> D-Glucuronate + (GlcA)1(GlcNAc)1(S)1 in the system. R07818 (EC 3.2.1.31), encoded by WP_015506823.1. Included by getKEGGModelFromOrganism (using HMMs)
- H2O + G00526 -> D-Glucuronate + G00711 in the system. beta-D-glucuronoside glucuronosohydrolase (EC 3.2.1.31), encoded by WP_015506823.1. Included by getKEGGModelFromOrganism (using HMMs)

Genes: WP_015508277.1, WP_003948147.1, WP_003950773.1, WP_015506823.1

Subsystem: Glycosaminoglycan degradation